Vitamin B12 metabolism in Homo sapiens
Subsystem of blankName (QuantitativeBiology/ai-hackathon-humangem), a genome-scale metabolic model of Homo sapiens. It holds 4 reactions and 2 genes.

- 2 aquacob(III)alamin + NADH => 2 cob(II)alamin + H+ + 2 H2O + NAD+ in the cytosol. MAR08613, no gene assigned. Rhea 24474, 24472; KEGG R00097; MetaNetX MNXR96475.
- cob(II)alamin + SAM => SAH + Methylcobalamin in the cytosol. Methionine Synthase (EC 2.1.1.13), no gene assigned. PMID 10377254. MetaNetX MNXR103686.
- cob(II)alamin + NADH <=> cob(I)alamin + H+ + NAD+ in the mitochondria. ATP:cob(I)alamin Co-beta-adenosyltransferase (EC 2.5.1.17), encoded by MMAB or MMAA. Rhea 28671; KEGG R01492; MetaNetX MNXR106387.
- ATP + cob(I)alamin + H+ <=> cobamide-coenzyme + triphosphate in the mitochondria. ATP:cob(I)alamin Co-beta-adenosyltransferase (EC 2.5.1.17), encoded by MMAB or MMAA. Rhea 28671; KEGG R01492; MetaNetX MNXR96476.